1122984.13 (emmamglass/PATHGENN): Pyruvate metabolism
Organism: Prevotella intermedia ATCC 25611 = DSM 20706
6 reactions and 8 genes.
The model file names no subsystems; reactions are grouped by the subsystem or pathway that their identifiers have in BiGG, VMH, KEGG or MetaCyc, so a group may be only a fragment of its pathway.
Identifiers like pit:PIN17_0304 are KEGG genes, often of other species, which seem to stand in for this genome's matching genes.

1. Glyoxalase Ii, EC 3.1.2.6
   (R)-S-Lactoylglutathione + H2O <-> GSH + D-Lactate + H+  (cytosol)
   Genes: pit:PIN17_0304 or mhi:Mhar_0179 or mgos:DIU38_001690

2. (R)-S-Lactoylglutathione methylglyoxal-lyase (isomerizing), EC 4.4.1.5
   (R)-S-Lactoylglutathione <-> 2-Oxopropanal + GSH  (cytosol)
   Genes: pce:PECL_1511

3. Malate Dehydrogenase (Oxaloacetate Decarboxylating) (Nadp+), EC 1.1.1.40
   NADP + L-Malate <-> NADPH + CO2 + Pyruvate  (cytosol)
   Genes: pit:PIN17_0158

4. Ppdk, EC 2.7.9.1
   ATP + Phosphate + Pyruvate -> Phosphoenolpyruvate + PPi + AMP + 2 H+  (cytosol)
   Genes: pit:PIN17_A1514

5. NTP:pyruvate O2-phosphotransferase, EC 2.7.1.40
   NTP + Pyruvate <-> NDP + Phosphoenolpyruvate + H+  (cytosol)
   Genes: pit:PIN17_A1358

6. Pyruvate Formate Lyase, EC 2.3.1.54
   CoA + Pyruvate <-> Acetyl-CoA + Formate  (cytosol)
   Genes: pit:PIN17_0386

Genes: pit:PIN17_A1514, pit:PIN17_0304, mhi:Mhar_0179, mgos:DIU38_001690, pce:PECL_1511, pit:PIN17_0386, pit:PIN17_A1358, pit:PIN17_0158